Cardiolipin Biosynthesis CL(16:1(9Z)/18:1(9Z)/14:0/18:1(9Z)) (SMP0284336)

Organism: Mus musculus
Category: Metabolite Pathway / Metabolic

Summary:
Cardiolipin (CL) is an important component of the inner mitochondrial membrane where it constitutes about 20% of the total lipid composition. It is essential for the optimal function of numerous enzymes that are involved in mitochondrial energy metabolism (Wikipedia). Cardiolipin biosynthesis occurs mainly in the mitochondria, but there also exists an alternative synthesis route for CDP-diacylglycerol that takes place in the endoplasmic reticulum. This second route may supplement this pathway. All membrane-localized enzymes are coloured dark green in the image. First, dihydroxyacetone phosphate (or glycerone phosphate) from glycolysis is used by the cytosolic enzyme glycerol-3-phosphate dehydrogenase [NAD(+)] to synthesize sn-glycerol 3-phosphate. Second, the mitochondrial outer membrane enzyme glycerol-3-phosphate acyltransferase esterifies an acyl-group to the sn-1 position of sn-glycerol 3-phosphate to form 1-acyl-sn-glycerol 3-phosphate (lysophosphatidic acid or LPA). Third, the enzyme 1-acyl-sn-glycerol-3-phosphate acyltransferase converts LPA into phosphatidic acid (PA or 1,2-diacyl-sn-glycerol 3-phosphate) by esterifying an acyl-group to the sn-2 position of the glycerol backbone. PA is then transferred to the inner mitochondrial membrane to continue cardiolipin synthesis. Fourth, magnesium-dependent phosphatidate cytidylyltransferase catalyzes the conversion of PA into CDP-diacylglycerol. Fifth, CDP-diacylglycerol--glycerol-3-phosphate 3-phosphatidyltransferase synthesizes phosphatidylglycerophosphate (PGP). Sixth, phosphatidylglycerophosphatase and protein-tyrosine phosphatase dephosphorylates PGP to form phosphatidylglycerol (PG). Last, cardiolipin synthase catalyzes the synthesis of cardiolipin by transferring a phosphatidyl group from a second CDP-diacylglycerol to PG. It requires a divalent metal cation cofactor.

Reactions among these elements:
1. Dihydroxyacetone phosphate + NADH => Glycerol 3-phosphate + NAD; catalyst: Glycerol-3-phosphate dehydrogenase [NAD(+)], cytoplasmic (Gpd1)
2. LysoPA(16:1(9Z)/0:0) + Oleoyl-CoA => PA(16:1(9Z)/18:1(9Z)) + Coenzyme A; catalyst: 1-Acyl-sn-glycerol-3-phosphate acyltransferase epsilon (Agpat5)
3. Cytidine triphosphate + PA(16:1(9Z)/18:1(9Z)) => Pyrophosphate + CDP-DG(16:1(9Z)/18:1(9Z)); catalyst: Phosphatidate cytidylyltransferase 2 (Cds2)
4. CDP-DG(16:1(9Z)/18:1(9Z)) + Glycerol 3-phosphate => PGP(16:1(9Z)/18:1(9Z)) + Cytidine monophosphate; catalyst: CDP-diacylglycerol--glycerol-3-phosphate 3-phosphatidyltransferase, mitochondrial (Pgs1)

Proteins:
Glycerol-3-phosphate dehydrogenase [NAD(+)], cytoplasmic (Gpd1, P13707); Glycerol-3-phosphate dehydrogenase [NAD(+)], cytoplasmic (Gpd1, Q5DTS5); 1-Acyl-sn-glycerol-3-phosphate acyltransferase epsilon (Agpat5, Q9D1E8); 1-acyl-sn-glycerol-3-phosphate acyltransferase epsilon (Agpat5, Q8CGN6); Phosphatidate cytidylyltransferase 2 (Cds2, Q99L43); Phosphatidate cytidylyltransferase 2 (Cds2, Q6NSU1); CDP-diacylglycerol--glycerol-3-phosphate 3-phosphatidyltransferase, mitochondrial (Pgs1, Q8BHF7); CDP-diacylglycerol--glycerol-3-phosphate 3-phosphatidyltransferase, mitochondrial (Pgs1, Q8R4R7); Phosphatidylglycerophosphatase and protein-tyrosine phosphatase 1 (Ptpmt1, Q66GT5); Phosphatidylglycerophosphatase and protein-tyrosine phosphatase 1 (Ptpmt1, Q9D622); Glycerol-3-phosphate acyltransferase; Cardiolipin synthase

Genes in the diagram:
Gpam, Crls1

Metabolites:
CDP-DG(14:0/18:1(9Z)); CDP-DG(16:1(9Z)/18:1(9Z)); CL(16:1(9Z)/18:1(9Z)/14:0/18:1(9Z)); Coenzyme A; Cytidine monophosphate; Cytidine triphosphate; Dihydroxyacetone phosphate; Glycerol 3-phosphate; Hydrogen Ion; LysoPA(16:1(9Z)/0:0); NAD; NADH; Oleoyl-CoA; PA(16:1(9Z)/18:1(9Z)); PG(16:0/16:0); PGP(16:1(9Z)/18:1(9Z)); Phosphate; Pyrophosphate; Water

References:
PMID 3027100, PMID 3755721, PMID 3015943, PMID 1721057, PMID 16682971, PMID 16141072